One subsystem of CAG-269_sp944387495 (ParkinsonLab/Chicken_microbiome), a genome-scale metabolic model of an organism or community that the file does not name: 3 reactions and 2 genes.

1. Formate:tetrahydrofolate ligase (ADP-forming), EC 6.3.4.3
   ATP + Formate + Tetrahydrofolate => Phosphate + ADP + 10-Formyltetrahydrofolate  (cytosol)
   Genes: k141_473_1817_156

2. 5,10-Methenyltetrahydrofolate 5-hydrolase(decyclizing), EC 3.5.4.9
   H2O + 5-10-Methenyltetrahydrofolate <=> H+ + 10-Formyltetrahydrofolate  (cytosol)
   Genes: k141_297_1494_2315

3. 5,10-methylenetetrahydrofolate:NADP+ oxidoreductase, EC 1.5.1.5
   NADP + 5-10-Methylenetetrahydrofolate <=> NADPH + 5-10-Methenyltetrahydrofolate  (cytosol)
   Genes: k141_297_1494_2315

Genes: k141_473_1817_156, k141_297_1494_2315

Subsystem: reductive glycine pathway of autotrophic CO2 fixation